Automatic model generated with PRIAM (SantosRAC/UNICAMP_RACSMaster): 6-gingerol analog biosynthesis (engineered)
Organism: an organism or community that the file does not name
3 reactions and 6 genes.
The model file names no subsystems; reactions are grouped by the subsystem or pathway that their identifiers have in BiGG, VMH, KEGG or MetaCyc, so a group may be only a fragment of its pathway.

1. RXN-12669
   Octanoyl-CoA + Oxygen => trans-Oct-2-enoyl-CoA + Hydrogen peroxide  (UNK_COMP)
   Genes: evm_model_KI545868_1_126

2. RXN-14276
   trans-Oct-2-enoyl-CoA + H2O <=> (S)-3-Hydroxyoctanoyl-CoA  (UNK_COMP)
   Genes: evm_model_KI545862_1_484 or evm_model_KI545851_1_163

3. RXN-14275
   (S)-3-Hydroxyoctanoyl-CoA + NAD+ => 3-Oxooctanoyl-CoA + NADH + H+  (UNK_COMP)
   Genes: evm_model_KI545894_1_77 or evm_model_KI545851_1_163 or evm_model_KI545893_1_113 or evm_model_KI545873_1_321